SRR9222180.asm1 (Gibbons-Lab/2021_microbiome_course_data): Reactions with no subsystem
Organism: an organism or community that the file does not name
43 reactions and 25 genes.

1. Aryl alcohol dehydrogenase
   NADH + Phenylacetaldehyde <-> NAD+ + Phenylethyl alcohol  (cytosol)

2. Phosphoadenylyl selenate reductase  thioredoxin
   3'-Phosphoadenylylselenate + Reduced thioredoxin -> 2 H+ + Adenosine 3',5'-bisphosphate + Selenite + Oxidized thioredoxin  (cytosol)
   Genes: k141_400_44

3. Phosphoribosylaminoimidazole carboxylase
   5-amino-1-(5-phospho-D-ribosyl)imidazole + ATP + CO2 + H2O -> 5-Carboxyamino-1-(5-phospho-D-ribosyl)imidazole + ADP + 2 H+ + Phosphate  (cytosol)
   Genes: k141_479_31

4. Phosphoribosylaminoimidazole carboxymutase
   5-Carboxyamino-1-(5-phospho-D-ribosyl)imidazole -> 5-amino-1-(5-phospho-D-ribosyl)imidazole-4-carboxylate  (cytosol)
   Genes: k141_479_30

5. Anthranilate synthase (NH3)
   Chorismate + Ammonia -> Anthranilate + H2O + Pyruvate  (cytosol)

6. Pyruvate acetaldehydetransferase (decarboxylating)
   2 H+ + Pyruvate + Thiamine diphosphate -> 2-(alpha-Hydroxyethyl)thiamine diphosphate + CO2  (cytosol)
   Genes: k141_929_27 and k141_929_28

7. 2-aceto-2-hydroxybutanoate synthase
   2-(alpha-Hydroxyethyl)thiamine diphosphate + 2-Oxobutanoate -> (S)-2-Aceto-2-hydroxybutanoate + H+ + Thiamine diphosphate  (cytosol)
   Genes: k141_929_27 and k141_929_28

8. PDC
   2-(alpha-Hydroxyethyl)thiamine diphosphate <-> Acetaldehyde + Thiamine diphosphate  (cytosol)

9. Biomass reaction
   0.000223 10-Formyltetrahydrofolate + 0.513689 L-Alanine + 0.000223 S-Adenosyl-L-methionine + 0.295792 L-Arginine + 0.241055 L-Asparagine + 0.241055 L-Aspartate + 54.1248 ATP + 0.005205 Calcium + 0.005205 Chloride + 0.000576 CoA + 0.0001 Co2+ + 0.133508 CTP + 0.000709 Copper + 0.09158 L-Cysteine + 0.026166 DATP + 0.027017 DCTP + 0.027017 DGTP + 0.026166 DTTP + 0.000223 FAD + 0.006715 Fe2+ + 0.007808 Iron (Fe3+) + 0.26316 L-Glutamine + 0.26316 L-Glutamate + 0.612638 Glycine + 0.215096 GTP + 48.6015 H2O + 0.094738 L-Histidine + 0.290529 L-Isoleucine + 0.195193 Potassium + 0.450531 L-Leucine + 0.343161 L-Lysine + 0.153686 L-Methionine + 0.008675 Magnesium + 0.000223 5,10-Methylenetetrahydrofolate + 0.000691 Manganese + 0.0001 Menaquinol 8 + 0.001831 NAD+ + 0.000447 NADP+ + 0.185265 L-Phenylalanine + 0.221055 L-Proline + 0.000223 Pyridoxal 5'-phosphate + 0.000223 Riboflavin C17H20N4O6 + 0.215792 L-Serine + 0.004338 Sulfate + 0.000223 5,6,7,8-Tetrahydrofolate + 0.000223 Thiamine diphosphate + 0.253687 L-Threonine + 0.056843 L-Tryptophan + 0.137896 L-Tyrosine + 0.1 Undecaprenyl-diphospho-N-acetylmuramoyl-(N-acetylglucosamine)-L-ala-D-glu-meso-2,6-diaminopimeloyl-D-ala-D-ala + 0.144104 UTP + 0.423162 L-Valine + 0.000341 Zinc -> 53.95 ADP + 53.95 H+ + 53.9457 Phosphate + 0.773903 Diphosphate  (cytosol)

10. Acetolactate synthase
   2-(alpha-Hydroxyethyl)thiamine diphosphate + Pyruvate -> (S)-2-Acetolactate + H+ + Thiamine diphosphate  (cytosol)
   Genes: k141_929_27 and k141_929_28

11. L-aspartate oxidase (deaminating; oxaloacetate)
   L-Aspartate + H2O + O2 -> Hydrogen peroxide + H+ + Ammonia + Oxaloacetate  (cytosol)
   Genes: k141_403_3

12. CTP synthase (NH3)
   ATP + Ammonia + UTP -> ADP + CTP + H+ + Phosphate  (cytosol)
   Genes: k141_384_28

13. Diaminohydroxyphosphoribosylaminopyrimidine deaminase
   2 5 Diamino 6 hydroxy 4 5 phosphoribosylamino pyrimidine + H2O -> 5-Amino-6-(5'-phosphoribosylamino)uracil + Ammonia  (cytosol)
   Genes: k141_585_26

14. FGFT
   N2-Formyl-N1-(5-phospho-D-ribosyl)glycinamide + 2 H+ + 5,6,7,8-Tetrahydrofolate -> N1-(5-Phospho-D-ribosyl)glycinamide + H2O + 5,10-Methenyltetrahydrofolate  (cytosol)
   Genes: k141_23_7

15. Flavodoxin reductase (NADPH), EC 1.19.1.1
   Flavodoxin (oxidized) - obsolete + H+ + NADPH -> Flavodoxin (reduced) - obsolete + NADP+  (cytosol)
   Genes: k141_384_34

16. Fumarate reductase NADH
   Fumarate + H+ + NADH -> NAD+ + Succinate  (cytosol)
   Genes: k141_403_3

17. Glutamine synthetase
   ATP + L-Glutamate + Ammonia -> ADP + L-Glutamine + Phosphate  (cytosol)
   Genes: k141_929_21

18. Glutamyl tRNA synthetase
   ATP + L-Glutamate + TRNA (Glu) -> AMP + L-Glutamyl-tRNA(Glu) + Diphosphate  (cytosol)
   Genes: k141_400_3

19. Carboxylic acid dissociation
   H+ + Bicarbonate <-> Carbonic acid  (cytosol)
   Genes: none (spontaneous)

20. Histidinol dehydrogenase
   L-Histidinol + NAD+ -> 2 H+ + L-Histidinal + NADH  (cytosol)
   Genes: k141_403_43

21. Histidinal dehydrogenase
   H2O + L-Histidinal + NAD+ -> H+ + L-Histidine + NADH  (cytosol)
   Genes: k141_403_43

22. Hydroxymethylbilane synthase
   H2O + 4 Porphobilinogen -> 4 H+ + Hydroxymethylbilane + 4 Ammonia  (cytosol)
   Genes: k141_85_16

23. Malolactic enzyme
   H+ + L-Malate -> CO2 + L-Lactate  (cytosol)
   Genes: k141_345_1

24. 2C-methyl-D-erythritol 2,4 cyclodiphosphate dehydratase (FRDX)
   2-C-methyl-D-erythritol 2,4-cyclodiphosphate + 2 Reduced ferredoxin + H+ -> 2 Oxidized ferredoxin + 1-hydroxy-2-methyl-2-(E)-butenyl 4-diphosphate + H2O  (cytosol)
   Genes: k141_251_14

25. NADH peroxidase, EC 1.11.1.1
   Hydrogen peroxide + H+ + NADH -> 2 H2O + NAD+  (cytosol)
   Genes: k141_1_83 or (k141_1_83 and k141_85_10)

26. NADH oxidase, EC 1.6.3.1, 1.6.3.3
   H+ + NADH + O2 -> Hydrogen peroxide + NAD+  (cytosol)
   Genes: k141_238_38

27. Naphthoate synthase a
   H+ + O-Succinylbenzoyl-CoA -> 1,4-Dihydroxy-2-naphthoyl-CoA + H2O  (cytosol)
   Genes: k141_797_26

28. Naphthoate synthase b
   1,4-Dihydroxy-2-naphthoyl-CoA + H2O -> CoA + 1,4-Dihydroxy-2-naphthoate + H+  (cytosol)

29. Prenyl transferase
   Farnesyl diphosphate + 4 Isopentenyl diphosphate -> All-trans-Heptaprenyl diphosphate + 4 Diphosphate  (cytosol)
   Genes: k141_556_21

30. L-threonine deaminase
   L-Threonine -> 2-Oxobutanoate + H+ + Ammonia  (cytosol)
   Genes: k141_1_44

31. Tryptophan synthase
   C'-(3-Indolyl)-glycerol 3-phosphate -> Glyceraldehyde 3-phosphate + Indole  (cytosol)
   Genes: k141_338_3

32. Tryptophan synthase
   Indole + L-Serine <-> H2O + L-Tryptophan  (cytosol)
   Genes: k141_338_3

33. Aromatic amino acid aminotransferase phenylalanine
   Indolepyruvate + L-Phenylalanine <-> Phenylpyruvate + L-Tryptophan  (cytosol)
   Genes: k141_552_14

34. Aromatic amino acid aminotransferase phenylalanine
   4-Methyl-2-oxopentanoate + L-Phenylalanine <-> L-Leucine + Phenylpyruvate  (cytosol)
   Genes: k141_552_14

35. Aromatic amino acid aminotransferase tryptophan
   4-Methyl-2-oxopentanoate + L-Tryptophan <-> Indolepyruvate + L-Leucine  (cytosol)
   Genes: k141_552_14

36. Aromatic amino acid aminotransferase tryptophan
   (S)-3-Methyl-2-oxopentanoate + L-Tryptophan <-> L-Isoleucine + Indolepyruvate  (cytosol)
   Genes: k141_552_14

37. Aromatic amino acid aminotransferase phenylalanine
   (S)-3-Methyl-2-oxopentanoate + L-Phenylalanine <-> L-Isoleucine + Phenylpyruvate  (cytosol)
   Genes: k141_552_14

38. Aromatic amino acid aminotransferase tyrosine
   (S)-3-Methyl-2-oxopentanoate + L-Tyrosine <-> 3-(4-Hydroxyphenyl)pyruvate + L-Isoleucine  (cytosol)
   Genes: k141_552_14

39. Aromatic amino acid aminotransferase tyrosine
   4-Methyl-2-oxopentanoate + L-Tyrosine <-> 3-(4-Hydroxyphenyl)pyruvate + L-Leucine  (cytosol)
   Genes: k141_552_14

40. Aromatic amino acid aminotransferase tyrosine
   Phenylpyruvate + L-Tyrosine <-> 3-(4-Hydroxyphenyl)pyruvate + L-Phenylalanine  (cytosol)
   Genes: k141_552_14

41. Aromatic amino acid aminotransferase tyrosine
   Indolepyruvate + L-Tyrosine <-> 3-(4-Hydroxyphenyl)pyruvate + L-Tryptophan  (cytosol)
   Genes: k141_552_14

42. L-phenylalanine oxidoreductase (decarboxylating)
   O2 + L-Phenylalanine -> CO2 + H2O + 2 Phenylacetamide  (cytosol)

43. Amidase
   H2O + 2 Phenylacetamide -> H+ + Ammonia + Phenylacetic acid  (cytosol)
   Genes: k141_423_6

Genes: k141_929_27, k141_929_28, k141_400_44, k141_479_31, k141_479_30, k141_423_6, k141_403_3, k141_384_28, k141_585_26, k141_23_7, k141_384_34, k141_929_21, k141_400_3, k141_403_43, k141_85_16, k141_345_1, k141_251_14, k141_1_83, k141_85_10, k141_238_38, k141_797_26, k141_556_21, k141_1_44, k141_338_3, k141_552_14